Phosphatidylethanolamine Biosynthesis PE(22:0/PGE1) (SMP0127574, PW129193)

Organism: Homo sapiens
Category: Metabolite Pathway / Metabolic

Description:
Phosphatidylethanolamines (PE) are a class of phospholipids that incorporate a phosphoric acid headgroup into a diacylglycerol backbone. They are the second most abundant phospholipid in eukaryotic cell membranes, and contrary to phosphatidylcholine, it is concentrated with phosphatidylserine in the cell membrane's inner leaflet. In Homo sapiens, there exist two phosphatidylethanolamine biosynthesis pathways. In the visualization, all enzymes that are dark green in colour are membrane-localized. The first pathway synthesizes phosphatidylethanolamine from ethanolamine via the Kennedy pathway. First, the cytosol-localized enzyme choline/ethanolamine kinase catalyzes the conversion of choline into phosphocholine. Second, choline-phosphate cytidylyltransferase, localized to the endoplasmic reticulum membrane, catalyzes the conversion of phosphocholine to CDP-choline. Last, choline/ethanolaminephosphotransferase catalyzes phosphatidylcholine biosynthesis from CDP-choline. It requires either magnesium or manganese ions as cofactors. Phosphatidylethanolamine is also synthesized from phosphatidylserine at the mitochondrial inner membrane by phosphatidylserine decarboxylase. Phosphatidylserine, itself, is synthesized using a base-exchange reaction with phosphatidylcholine. This reaction is catalyzed by phosphatidylserine synthase which is located in the endoplasmic reticulum membrane.

Proteins:
Choline/ethanolamine kinase (CHKB, Q9Y259); Ethanolamine-phosphate cytidylyltransferase (PCYT2, Q99447); PhosphatidylSerine SYnthase; Choline/EthanolaminePhosphoTransferase

Genes in the diagram:
CHKA, PTDSS1, PISD, CEPT1

Metabolites:
Adenosine diphosphate; Adenosine triphosphate; Carbon dioxide; CDP-ethanolamine; Choline; Cytidine monophosphate; Cytidine triphosphate; Ethanolamine; Hydrogen Ion; L-Serine; O-Phosphoethanolamine; Phosphatidylcholine; Pyrophosphate

Reactions among these elements:
1. Ethanolamine + Adenosine triphosphate => O-Phosphoethanolamine + Adenosine diphosphate + Hydrogen Ion; catalyst: Choline/ethanolamine kinase (CHKA)
2. Cytidine triphosphate + O-Phosphoethanolamine => Pyrophosphate + CDP-ethanolamine; catalyst: Ethanolamine-phosphate cytidylyltransferase (PCYT2)

References:
PMID 22791820, PMID 10893425, PMID 19915674, PMID 1618328, PMID 16554811, PMID 15489334, PMID 9083101, PMID 14702039